One subsystem of Cecum.out.p_ctg.gfa.seq.fa.len.circular.fa.009 (ParkinsonLab/ChickenGIT_modeling), a genome-scale metabolic model of an organism or community that the file does not name: 5 reactions and 2 genes.

reaction | equation | compartment | EC | gene rule | PMID
D-glucose-6-phosphate aldose-ketose-isomerase | D-glucose-6-phosphate <-> D-fructose-6-phosphate | cytosol | 5.3.1.9 | Cecum_out_p_ctg_gfa_seq_fa_len_circular__1181639_1182943 | -
beta-D-Glucose 6-phosphate ketol-isomerase | beta-D-Glucose 6-phosphate <-> D-fructose-6-phosphate | cytosol | 5.3.1.9 | Cecum_out_p_ctg_gfa_seq_fa_len_circular__1181639_1182943 | -
D-Mannose 6-phosphate 1,6-phosphomutase | D-mannose-6-phosphate <-> D-Mannose1-phosphate | cytosol | 5.4.2.8, 2.7.5.7 | Cecum_out_p_ctg_gfa_seq_fa_len_circular__791526_789829 | -
alpha-D-Glucose 6-phosphate ketol-isomerase | D-glucose-6-phosphate <-> beta-D-Glucose 6-phosphate | cytosol | 5.3.1.9 | Cecum_out_p_ctg_gfa_seq_fa_len_circular__1181639_1182943 | -
alpha-D-Glucose 6-phosphate ketol-isomerase | 6-O-phosphonato-alpha-D-glucopyranose <-> 6-O-phosphonato-beta-D-fructofuranose | cytosol | 5.3.1.9 | Cecum_out_p_ctg_gfa_seq_fa_len_circular__1181639_1182943 | -

Genes: Cecum_out_p_ctg_gfa_seq_fa_len_circular__1181639_1182943, Cecum_out_p_ctg_gfa_seq_fa_len_circular__791526_789829

Subsystem: GDP-mannose biosynthesis